# Fatty acid degradation - Ehrlichia chaffeensis West Paces
KEGG pathway echp00071
Organism: Ehrlichia chaffeensis West Paces (Prokaryotes > Bacteria > Alphaproteobacteria > Ehrlichia)
The steps and any description are KEGG's general ones. This genome's genes are matched to them by orthology.
Class: Metabolism > Lipid metabolism

Reactions:
(S)-3-Hydroxyhexadecanoyl-CoA <=> 3-Oxopalmitoyl-CoA. (S)-3-Hydroxyhexadecanoyl-CoA + NAD+ <=> 3-Oxopalmitoyl-CoA + NADH + H+ (R04737, EC 1.1.1.35). Catalysed by 3-hydroxyacyl-CoA dehydrogenase: ECHWP_0510.
(S)-3-Hydroxytetradecanoyl-CoA <=> 3-Oxotetradecanoyl-CoA. (S)-3-Hydroxytetradecanoyl-CoA + NAD+ <=> 3-Oxotetradecanoyl-CoA + NADH (R04739, EC 1.1.1.35). Catalysed by 3-hydroxyacyl-CoA dehydrogenase: ECHWP_0510.
(S)-3-Hydroxydodecanoyl-CoA <=> 3-Oxododecanoyl-CoA. (S)-3-Hydroxydodecanoyl-CoA + NAD+ <=> 3-Oxododecanoyl-CoA + NADH + H+ (R04741, EC 1.1.1.35). Catalysed by 3-hydroxyacyl-CoA dehydrogenase: ECHWP_0510.
(S)-Hydroxydecanoyl-CoA <=> 3-Oxodecanoyl-CoA. (S)-Hydroxydecanoyl-CoA + NAD+ <=> 3-Oxodecanoyl-CoA + NADH + H+ (R04743, EC 1.1.1.35). Catalysed by 3-hydroxyacyl-CoA dehydrogenase: ECHWP_0510.
(S)-3-Hydroxyoctanoyl-CoA <=> 3-Oxooctanoyl-CoA. (S)-3-Hydroxyoctanoyl-CoA + NAD+ <=> 3-Oxooctanoyl-CoA + NADH + H+ (R04745, EC 1.1.1.35). Catalysed by 3-hydroxyacyl-CoA dehydrogenase: ECHWP_0510.
(S)-Hydroxyhexanoyl-CoA <=> 3-Oxohexanoyl-CoA. (S)-Hydroxyhexanoyl-CoA + NAD+ <=> 3-Oxohexanoyl-CoA + NADH + H+ (R04748, EC 1.1.1.35). Catalysed by 3-hydroxyacyl-CoA dehydrogenase: ECHWP_0510.
(S)-3-Hydroxybutanoyl-CoA <=> Acetoacetyl-CoA. (S)-3-Hydroxybutanoyl-CoA + NAD+ <=> Acetoacetyl-CoA + NADH + H+ (R01975, EC 1.1.1.35). Catalysed by 3-hydroxyacyl-CoA dehydrogenase: ECHWP_0510.
